One subsystem of AGORA2 Enterococcus faecalis TX1302, a genome-scale metabolic model of Enterococcus faecalis TX1302, version 2.01: 17 reactions and 23 genes.

1. acetaldehyde dehydrogenase (acetylating), EC 1.2.1.10
   Acetaldehyde + Coenzyme A + Nicotinamide adenine dinucleotide <=> Acetyl-CoA + proton + Nicotinamide adenine dinucleotide - reduced  (cytosol)
   Genes: HMPREF9516_RS14775 or HMPREF9516_RS09300

2. Acetyl-CoA:carbon-dioxide ligase (ADP-forming), EC 6.4.1.2
   Acetyl-CoA + Carboxybiotin-carboxyl-carrier protein => Holocarboxylase (biotin covalent bound to Lys residue of apoC) + Malonyl-CoA  (cytosol)
   Genes: HMPREF9516_RS03465 and HMPREF9516_RS03460

3. Pyruvate-flavodoxin oxidoreductase (EC 1.2.7.-), EC 1.2.7.1
   Acetyl-CoA + Carbon dioxide + Reduced ferredoxin <=> Coenzyme A + Oxidized ferredoxin + proton + Pyruvate  (cytosol)
   Genes: HMPREF9516_RS10190 or HMPREF9516_RS11125

4. pyruvate formate lyase, EC 2.3.1.54
   Coenzyme A + Pyruvate => Acetyl-CoA + Formate  (cytosol)
   Genes: HMPREF9516_RS14720 or HMPREF9516_RS14715

5. phosphotransacetylase, EC 2.3.1.8
   Acetyl-CoA + hydrogenphosphate <=> Acetyl phosphate + Coenzyme A  (cytosol)
   Genes: HMPREF9516_RS09055

6. acetate kinase, EC 2.7.2.1
   Acetate + ATP <=> Acetyl phosphate + ADP  (cytosol)
   Genes: HMPREF9516_RS16495

7. alcohol dehydrogenase (glycerol), EC 1.1.1.1
   D-Glyceraldehyde + proton + Nicotinamide adenine dinucleotide - reduced <=> Glycerol + Nicotinamide adenine dinucleotide  (cytosol)
   Genes: HMPREF9516_RS15730 or HMPREF9516_RS14820 or HMPREF9516_RS09300

8. alcohol dehydrogenase (butanol), EC 1.1.1.-
   butanol + Nicotinamide adenine dinucleotide <=> Butanal + proton + Nicotinamide adenine dinucleotide - reduced  (cytosol)
   Genes: HMPREF9516_RS05725 and unknown gene

9. Dihydroxyacetone phosphotransferase, EC 2.7.1.121
   glycerone + Phosphoenolpyruvate => Dihydroxyacetone phosphate + Pyruvate  (cytosol)
   Genes: HMPREF9516_RS13815 or HMPREF9516_RS13815 or HMPREF9516_RS13825 or HMPREF9516_RS13820

10. Methylglyoxal Synthase, EC 4.2.3.3
   Dihydroxyacetone phosphate => methylglyoxal + hydrogenphosphate  (cytosol)
   Genes: HMPREF9516_RS09105

11. Lactoylglutathione Lyase, EC 4.4.1.5
   Reduced glutathione + methylglyoxal => (R)-S-lactoylglutathionate(1-)  (cytosol)
   Genes: HMPREF9516_RS07220

12. Hydroxyacylglutathione Hydrolase, EC 3.1.2.6
   Water + (R)-S-lactoylglutathionate(1-) => Reduced glutathione + proton + D-lactate  (cytosol)
   Genes: HMPREF9516_RS10560

13. Lactaldehyde Dehydrogenase, EC 1.2.1.22
   Water + (S)-lactaldehyde + Nicotinamide adenine dinucleotide => 2 proton + L-lactate + Nicotinamide adenine dinucleotide - reduced  (cytosol)
   Genes: HMPREF9516_RS05450

14. L-Lactate dehydrogenase, irreversible
   2 Ferricytochrome c + L-lactate => 2 Ferrocytochrome C + 2 proton + Pyruvate  (cytosol)
   Genes: HMPREF9516_RS03810 or HMPREF9516_RS05445

15. L-Lactate dehydrogenase (ubiquinone), EC 1.1.2.3
   L-lactate + Ubiquinone-8 => Pyruvate + Ubiquinol-8  (cytosol)
   Genes: HMPREF9516_RS03810 or HMPREF9516_RS05445

16. L-Lactate dehydrogenase (menaquinone), EC 1.1.2.3
   L-lactate + Menaquinone 8 => Menaquinol 8 + Pyruvate  (cytosol)
   Genes: HMPREF9516_RS05445 or HMPREF9516_RS03810

17. Malic Enzyme (NADP), EC 1.1.1.40
   L-malate + Nicotinamide adenine dinucleotide phosphate => Carbon dioxide + Nicotinamide adenine dinucleotide phosphate - reduced + Pyruvate  (cytosol)
   Genes: HMPREF9516_RS07525

Subsystem: Pyruvate metabolism